AGORA2 Aeromonas media WS: Fatty acid oxidation
Organism: Aeromonas media WS
9 reactions and 10 genes.

1. acetyl-CoA C-acyltransferase (butanoyl-CoA) (r) (ACACT2r), EC 2.3.1.16
   Acetyl-CoA + Butanoyl-CoA <-> 3-Oxohexanoyl-CoA + Coenzyme A  (cytosol)
   Genes: g.239700.CDS.26 or (g.239700.CDS.809 or g.239700.CDS.3020) or (g.239700.CDS.3020 or g.239700.CDS.809)

2. acetyl-CoA C-acyltransferase (hexanoyl-CoA) (r) (ACACT3r), EC 2.3.1.16
   Acetyl-CoA + Hexanoyl-CoA (n-C6:0CoA) <-> 3-Oxooctanoyl-CoA + Coenzyme A  (cytosol)
   Genes: g.239700.CDS.26 or (g.239700.CDS.3020 or g.239700.CDS.809)

3. acetyl-CoA C-acyltransferase (octanoyl-CoA) (r) (ACACT4r), EC 2.3.1.16
   Acetyl-CoA + Octanoyl-CoA (n-C8:0CoA) <-> 3-Oxodecanoyl-CoA + Coenzyme A  (cytosol)
   Genes: g.239700.CDS.26 or (g.239700.CDS.3020 or g.239700.CDS.809)

4. acetyl-CoA C-acyltransferase (decanoyl-CoA) (r) (ACACT5r), EC 2.3.1.16
   Acetyl-CoA + Decanoyl-CoA (n-C10:0CoA) <-> 3-Oxododecanoyl-CoA + Coenzyme A  (cytosol)
   Genes: g.239700.CDS.26 or (g.239700.CDS.3020 or g.239700.CDS.809)

5. acetyl-CoA C-acyltransferase (dodecanoyl-CoA) (r) (ACACT6r), EC 2.3.1.16
   Acetyl-CoA + Dodecanoyl-CoA (n-C12:0CoA) <-> 3-Oxotetradecanoyl-CoA + Coenzyme A  (cytosol)
   Genes: g.239700.CDS.26 or (g.239700.CDS.809 or g.239700.CDS.3020)

6. acetyl-CoA C-acyltransferase (tetradecanoyl-CoA) (r) (ACACT7r), EC 2.3.1.16
   Acetyl-CoA + Tetradecanoyl-CoA (n-C14:0CoA) <-> 3-oxopalmitoyl-CoA(4-) + Coenzyme A  (cytosol)
   Genes: g.239700.CDS.26 or (g.239700.CDS.809 or g.239700.CDS.3020)

7. fatty-acyl-ACP hydrolase (FA80ACPHi), EC 3.1.2.21
   Water + Octanoyl-ACP (n-C8:0ACP) -> acyl carrier protein + proton + octanoate (n-C8:0)  (cytosol)
   Genes: g.239700.CDS.4109

8. Acetyl Coenzyme A Acp Transacylase (ACOATA), EC 2.3.1.38
   acyl carrier protein + Acetyl-CoA <-> Acetyl-ACP + Coenzyme A  (cytosol)
   Genes: (g.239700.CDS.2894 or g.239700.CDS.455 or g.239700.CDS.2959) and (g.239700.CDS.175 or g.239700.CDS.2571)

9. Malonyl Coenzyme A-Acp Transacylase (MCOATA), EC 2.3.1.85
   acyl carrier protein + Malonyl-CoA <-> Coenzyme A + Malonyl-[acyl-carrier protein]  (cytosol)
   Genes: g.239700.CDS.63

Genes: g.239700.CDS.26, g.239700.CDS.809, g.239700.CDS.3020, g.239700.CDS.2894, g.239700.CDS.455, g.239700.CDS.2959, g.239700.CDS.175, g.239700.CDS.2571, g.239700.CDS.4109, g.239700.CDS.63